iCY1106 (Fxe/biomodels): Carbohydrate Metabolism:Galactose metabolism
Organism: an organism or community that the file does not name
12 reactions and 13 genes.

reaction | equation | compartment | EC | gene rule | PMID
MAL0079: UDP-glucose 4-epimerase | udp-d-galactose <-> udpglucose | cytoplasm | 5.1.3.2 | (MA-072-4) or (MA-189-378) or (MA-189-399) or (MA-190-7) or (MA-323-88) | -
MAL0081: UDP-glucose-hexose-1-phosphate uridylyltransferase | alpha-d-glucose 1-phosphate + udp-d-galactose <-> udpglucose + alpha-d-galactose 1-phosphate | cytoplasm | 2.7.7.12 | MA-268-86 | -
MAL0080: Beta-galactosidase | H2O + lactose -> d-glucose + d-galactose | cytoplasm | 3.2.1.23 | MA-184-462 | -
MAL0078: Galactokinase | adenosine 5'-triphosphate + d-galactose -> H+ + adenosine 5'-diphosphate + alpha-d-galactose 1-phosphate | cytoplasm | 2.7.1.6 | MA-139-295 | -
MAL0082: Beta-galactosidase | H2O + Epimelibiose <-> d-galactose + d-mannose | extracellular | 3.2.1.22 | (MA-297-232) or (MA-101-304) | -
MAL0083: Beta-galactosidase | H2O + Galactosylglycerol <-> d-galactose + glycerol | extracellular | 3.2.1.22 | MA-297-232 | -
MAL0085: Beta-galactosidase | H2O + Melibiitol <-> d-galactose + d-sorbitol | extracellular | 3.2.1.22 | MA-297-232 | -
MAL0086: Alpha-galactosidase | H2O + raffinose <-> d-galactose + sucrose | extracellular | 3.2.1.22 | MA-297-232 | -
MAL0087: Alpha-galactosidase | H2O + stachyose <-> d-galactose + raffinose | extracellular | 3.2.1.22 | MA-297-232 | -
MAL0214: Beta-galactosidase | H2O + 1-alpha-D-Galactosyl-myo-inositol <-> d-galactose + myo-inositol | extracellular | 3.2.1.22 | MA-297-232 | -
MAL0084: Alpha-galactosidase | H2O + melibiose -> d-galactose + d-glucose | extracellular | 3.2.1.22 | MA-297-232 | -
MAL0088: Alpha-glucosidase | H2O + sucrose -> d-glucose + d-fructose | cytoplasm | 3.2.1.20 | (MA-090-277) or (MA-073-693) or (MA-206-63) | -